One subsystem of KBase model GCF_001307195.1, a genome-scale metabolic model of Acinetobacter equi: 7 reactions and 4 genes.
The model file names no subsystems; reactions are grouped by the subsystem or pathway that their identifiers have in BiGG, VMH, KEGG or MetaCyc, so a group may be only a fragment of its pathway.

reaction | equation | compartment | EC | gene rule | PMID
5-methyltetrahydrofolate:NADP+ oxidoreductase | NADP + 5-Methyltetrahydrofolate <=> NADPH + H+ + 5-10-Methylenetetrahydrofolate | cytosol | 1.5.1.20 | AOY20_RS13310 | -
5,10-methylenetetrahydrofolate:NADP+ oxidoreductase | NADP + 5-10-Methylenetetrahydrofolate <=> NADPH + 5-10-Methenyltetrahydrofolate | cytosol | 1.5.1.5 | AOY20_RS00175 | -
5,10-Methenyltetrahydrofolate 5-hydrolase(decyclizing) | H2O + 5-10-Methenyltetrahydrofolate <=> H+ + 10-Formyltetrahydrofolate | cytosol | 3.5.4.9 | AOY20_RS00175 | -
5-methyltetrahydrofolate:NAD+ oxidoreductase | NAD + 5-Methyltetrahydrofolate <=> NADH + H+ + 5-10-Methylenetetrahydrofolate | cytosol | 1.5.1.20 | AOY20_RS13310 | -
5-Formyltetrahydrofolate cyclo-ligase (ADP-forming) | ATP + 5-Formyltetrahydrofolate => ADP + Phosphate + 5-10-Methenyltetrahydrofolate | cytosol | 6.3.3.2 | AOY20_RS08380 | -
5,6,7,8-Tetrahydrofolate:NADP+ oxidoreductase | NADP + Tetrahydrofolate <=> NADPH + H+ + Dihydrofolate | cytosol | 1.5.1.3 | AOY20_RS05760 | -
Dihydrofolate:NADP+ oxidoreductase | NADP + Dihydrofolate <=> NADPH + H+ + Folate | cytosol | 1.5.1.3 | AOY20_RS05760 | -

Subsystem: One carbon pool by folate